# Biosynthesis of secondary metabolites - Rhodococcus sp. RDE2 (part 1 of 2)
KEGG pathway rhrd01110
Organism: Rhodococcus sp. RDE2 (Prokaryotes > Bacteria > Actinomycetota > Rhodococcus)
Derived from the reference map by orthology, which does not show that the pathway is active here.
Only part of this genome's gene assignments is listed here.
Class: Pathway map

[Histidine biosynthesis, PRPP => histidine (module M00026, complete in this genome)]
1. 5-Phospho-alpha-D-ribose 1-diphosphate <=> 1-(5-Phospho-D-ribosyl)-ATP. 1-(5-Phospho-D-ribosyl)-ATP + Diphosphate <=> ATP + 5-Phospho-alpha-D-ribose 1-diphosphate (R01071, EC 2.4.2.17). Catalysed by ATP phosphoribosyltransferase: hisG (RDE2_26060).
2. 1-(5-Phospho-D-ribosyl)-ATP <=> Phosphoribosyl-AMP. 1-(5-Phospho-D-ribosyl)-ATP + H2O <=> Phosphoribosyl-AMP + Diphosphate (R04035, EC 3.6.1.31). Catalysed by phosphoribosyl-ATP pyrophosphohydrolase: hisE (RDE2_26050).
3. Phosphoribosyl-AMP <=> 5-(5-Phospho-D-ribosylaminoformimino)-1-(5-phosphoribosyl)-imidazole-4-carboxamide. Phosphoribosyl-AMP + H2O <=> 5-(5-Phospho-D-ribosylaminoformimino)-1-(5-phosphoribosyl)-imidazole-4-carboxamide (R04037, EC 3.5.4.19). Catalysed by phosphoribosyl-AMP cyclohydrolase: hisI (RDE2_28980).
4. 5-(5-Phospho-D-ribosylaminoformimino)-1-(5-phosphoribosyl)-imidazole-4-carboxamide <=> N-(5'-Phospho-D-1'-ribulosylformimino)-5-amino-1-(5''-phospho-D-ribosyl)-4-imidazolecarboxamide. Reaction R04640.
5. N-(5'-Phospho-D-1'-ribulosylformimino)-5-amino-1-(5''-phospho-D-ribosyl)-4-imidazolecarboxamide <=> D-erythro-1-(Imidazol-4-yl)glycerol 3-phosphate. N-(5'-Phospho-D-1'-ribulosylformimino)-5-amino-1-(5''-phospho-D-ribosyl)-4-imidazolecarboxamide + L-Glutamine <=> D-erythro-1-(Imidazol-4-yl)glycerol 3-phosphate + 1-(5'-Phosphoribosyl)-5-amino-4-imidazolecarboxamide + L-Glutamate (R04558, EC 4.3.2.10). Catalysed by imidazole glycerol-phosphate synthase subunit HisF: hisF (RDE2_28990); imidazole glycerol-phosphate synthase subunit HisH: hisH (RDE2_29050).
6. D-erythro-1-(Imidazol-4-yl)glycerol 3-phosphate <=> 3-(Imidazol-4-yl)-2-oxopropyl phosphate. Reaction R03457.
7. 3-(Imidazol-4-yl)-2-oxopropyl phosphate <=> L-Histidinol phosphate. L-Histidinol phosphate + 2-Oxoglutarate <=> 3-(Imidazol-4-yl)-2-oxopropyl phosphate + L-Glutamate (R03243, EC 2.6.1.9). Catalysed by histidinol-phosphate aminotransferase: pat (RDE2_02450), hisC (RDE2_29090).
8. L-Histidinol phosphate <=> L-Histidinol. L-Histidinol phosphate + H2O <=> L-Histidinol + Orthophosphate (R03013, EC 3.1.3.15). Catalysed by histidinol-phosphatase: RDE2_32740.
9. L-Histidinol <=> L-Histidinal. L-Histidinol + NAD+ <=> L-Histidinal + NADH + H+ (R03012, EC 1.1.1.23). Catalysed by histidinol dehydrogenase: hisD (RDE2_29100).
10. L-Histidinal <=> L-Histidine. L-Histidinal + H2O + NAD+ <=> L-Histidine + NADH + H+ (R01163, EC 1.1.1.23). Catalysed by histidinol dehydrogenase: hisD.

[Shikimate pathway, phosphoenolpyruvate + erythrose-4P => chorismate (module M00022, complete in this genome)]
1. Phosphoenolpyruvate + D-Erythrose 4-phosphate <=> 2-Dehydro-3-deoxy-D-arabino-heptonate 7-phosphate. Phosphoenolpyruvate + D-Erythrose 4-phosphate + H2O <=> 2-Dehydro-3-deoxy-D-arabino-heptonate 7-phosphate + Orthophosphate (R01826, EC 2.5.1.54). Catalysed by 3-deoxy-7-phosphoheptulonate synthase: aroF (RDE2_08670), RDE2_30000.
2. 2-Dehydro-3-deoxy-D-arabino-heptonate 7-phosphate <=> 3-Dehydroquinate. 2-Dehydro-3-deoxy-D-arabino-heptonate 7-phosphate <=> 3-Dehydroquinate + Orthophosphate (R03083, EC 4.2.3.4). Catalysed by 3-dehydroquinate synthase: aroB (RDE2_21750).
3. 3-Dehydroquinate <=> 3-Dehydroshikimate. 3-Dehydroquinate <=> 3-Dehydroshikimate + H2O (R03084, EC 4.2.1.10). Catalysed by 3-dehydroquinate dehydratase I: aroD (RDE2_42050); 3-dehydroquinate dehydratase II: aroQ (RDE2_38120).
4. 3-Dehydroshikimate <=> Shikimate. Reaction R02413.
5. Shikimate <=> Shikimate 3-phosphate. ATP + Shikimate <=> ADP + Shikimate 3-phosphate (R02412, EC 2.7.1.71). Catalysed by shikimate kinase: aroK_1 (RDE2_21740).
6. Shikimate 3-phosphate <=> 5-O-(1-Carboxyvinyl)-3-phosphoshikimate. Phosphoenolpyruvate + Shikimate 3-phosphate <=> Orthophosphate + 5-O-(1-Carboxyvinyl)-3-phosphoshikimate (R03460, EC 2.5.1.19). Catalysed by 3-phosphoshikimate 1-carboxyvinyltransferase: aroA (RDE2_33270).
7. 5-O-(1-Carboxyvinyl)-3-phosphoshikimate <=> Chorismate. 5-O-(1-Carboxyvinyl)-3-phosphoshikimate <=> Chorismate + Orthophosphate (R01714, EC 4.2.3.5). Catalysed by chorismate synthase: aroC (RDE2_21730).

[Threonine biosynthesis, aspartate => homoserine => threonine (module M00018, complete in this genome)]
1. L-Aspartate <=> 4-Phospho-L-aspartate. ATP + L-Aspartate <=> ADP + 4-Phospho-L-aspartate (R00480, EC 2.7.2.4). Catalysed by aspartate kinase: RDE2_03590.
2. 4-Phospho-L-aspartate <=> L-Aspartate 4-semialdehyde. L-Aspartate 4-semialdehyde + Orthophosphate + NADP+ <=> 4-Phospho-L-aspartate + NADPH + H+ (R02291, EC 1.2.1.11). Catalysed by aspartate-semialdehyde dehydrogenase: asd (RDE2_03600).
3. L-Aspartate 4-semialdehyde <=> L-Homoserine. L-Homoserine + NAD+ <=> L-Aspartate 4-semialdehyde + NADH + H+ (R01773, EC 1.1.1.3). Catalysed by homoserine dehydrogenase: RDE2_17070. Alternatively: L-Homoserine + NADP+ <=> L-Aspartate 4-semialdehyde + NADPH + H+ (R01775, EC 1.1.1.3). Catalysed by homoserine dehydrogenase: RDE2_17070.
4. L-Homoserine <=> O-Phospho-L-homoserine. ATP + L-Homoserine <=> ADP + O-Phospho-L-homoserine (R01771, EC 2.7.1.39). Catalysed by homoserine kinase: thrB (RDE2_17090).
5. O-Phospho-L-homoserine <=> L-Threonine. O-Phospho-L-homoserine + H2O <=> L-Threonine + Orthophosphate (R01466, EC 4.2.3.1). Catalysed by threonine synthase: thrC (RDE2_17080).

[C5 isoprenoid biosynthesis, non-mevalonate pathway (module M00096, complete in this genome)]
1. D-Glyceraldehyde 3-phosphate + Pyruvate <=> 1-Deoxy-D-xylulose 5-phosphate. Reaction R05636.
2. 1-Deoxy-D-xylulose 5-phosphate <=> 2-C-Methyl-D-erythritol 4-phosphate. 2-C-Methyl-D-erythritol 4-phosphate + NADP+ <=> 1-Deoxy-D-xylulose 5-phosphate + NADPH + H+ (R05688, EC 1.1.1.267). Catalysed by 1-deoxy-D-xylulose-5-phosphate reductoisomerase: dxr (RDE2_19480).
3. 2-C-Methyl-D-erythritol 4-phosphate <=> 4-(Cytidine 5'-diphospho)-2-C-methyl-D-erythritol. Reaction R05633.
4. 4-(Cytidine 5'-diphospho)-2-C-methyl-D-erythritol <=> 2-Phospho-4-(cytidine 5'-diphospho)-2-C-methyl-D-erythritol. Reaction R05634.
5. 2-Phospho-4-(cytidine 5'-diphospho)-2-C-methyl-D-erythritol <=> 2-C-Methyl-D-erythritol 2,4-cyclodiphosphate. Reaction R05637.
6. 2-C-Methyl-D-erythritol 2,4-cyclodiphosphate <=> 1-Hydroxy-2-methyl-2-butenyl 4-diphosphate. 2-C-Methyl-D-erythritol 2,4-cyclodiphosphate + 2 Reduced ferredoxin <=> 1-Hydroxy-2-methyl-2-butenyl 4-diphosphate + H2O + 2 Oxidized ferredoxin (R08689, EC 1.17.7.1). Catalysed by (E)-4-hydroxy-3-methylbut-2-enyl-diphosphate synthase: ispG (RDE2_19500). Alternatively: 1-Hydroxy-2-methyl-2-butenyl 4-diphosphate + H2O + Oxidized flavodoxin <=> 2-C-Methyl-D-erythritol 2,4-cyclodiphosphate + Reduced flavodoxin (R10859, EC 1.17.7.3). Catalysed by (E)-4-hydroxy-3-methylbut-2-enyl-diphosphate synthase: ispG.
7. 1-Hydroxy-2-methyl-2-butenyl 4-diphosphate <=> Isopentenyl diphosphate. Reaction R05884.
8. Isopentenyl diphosphate <=> Dimethylallyl diphosphate (R01123, EC 5.3.3.2). Catalysed by isopentenyl-diphosphate Delta-isomerase: idi (RDE2_01170).

[Leucine biosynthesis, 2-oxoisovalerate => 2-oxoisocaproate (module M00432, complete in this genome)]
1. 3-Methyl-2-oxobutanoic acid + Acetyl-CoA <=> alpha-Isopropylmalate. alpha-Isopropylmalate + CoA <=> Acetyl-CoA + 3-Methyl-2-oxobutanoic acid + H2O (R01213, EC 2.3.3.13). Catalysed by 2-isopropylmalate synthase: leuA_1 (RDE2_03560), leuA_2 (RDE2_47870).
2. alpha-Isopropylmalate <=> (2R,3S)-3-Isopropylmalate. alpha-Isopropylmalate <=> 2-Isopropylmaleate + H2O (R03968, EC 4.2.1.33). Catalysed by 3-isopropylmalate/(R)-2-methylmalate dehydratase large subunit: leuC (RDE2_31580); 3-isopropylmalate/(R)-2-methylmalate dehydratase small subunit: leuD (RDE2_31570). Then: (2R,3S)-3-Isopropylmalate <=> 2-Isopropylmaleate + H2O (R04001, EC 4.2.1.33). Catalysed by 3-isopropylmalate/(R)-2-methylmalate dehydratase large subunit: leuC; 3-isopropylmalate/(R)-2-methylmalate dehydratase small subunit: leuD.
3. (2R,3S)-3-Isopropylmalate => 4-Methyl-2-oxopentanoate. (2R,3S)-3-Isopropylmalate + NAD+ <=> (2S)-2-Isopropyl-3-oxosuccinate + NADH + H+ (R04426, EC 1.1.1.85). Catalysed by 3-isopropylmalate dehydrogenase: RDE2_28110, leuB (RDE2_31640). Then: 4-Methyl-2-oxopentanoate + CO2 <=> (2S)-2-Isopropyl-3-oxosuccinate (R01652). Non-enzymatic.

[dTDP-L-Rha biosynthesis, Glc-1P => dTDP-L-Rha (module M00793, complete in this genome)]
1. D-Glucose 1-phosphate <=> dTDP-glucose. Reaction R02328.
2. dTDP-glucose <=> dTDP-4-oxo-6-deoxy-D-glucose. dTDP-glucose <=> dTDP-4-oxo-6-deoxy-D-glucose + H2O (R06513, EC 4.2.1.46). Catalysed by dTDP-glucose 4,6-dehydratase: RDE2_02190.
3. dTDP-4-oxo-6-deoxy-D-glucose <=> dTDP-4-dehydro-beta-L-rhamnose. Reaction R06514.
4. dTDP-4-dehydro-beta-L-rhamnose <=> dTDP-L-rhamnose. dTDP-L-rhamnose + NADP+ <=> dTDP-4-dehydro-beta-L-rhamnose + NADPH + H+ (R02777, EC 1.1.1.133). Catalysed by dTDP-4-dehydrorhamnose reductase: rfbD (RDE2_33600).

[Valine/isoleucine biosynthesis, pyruvate => valine / 2-oxobutanoate => isoleucine (module M00019, partly present)]
1. Pyruvate <=> (S)-2-Acetolactate. (S)-2-Acetolactate + CO2 <=> 2 Pyruvate (R00226, EC 2.2.1.6). Catalysed by acetolactate synthase I/III small subunit: RDE2_31680.
2. (S)-2-Acetolactate <=> 3-Hydroxy-3-methyl-2-oxobutanoic acid (R05071, EC 1.1.1.86). Catalysed by ketol-acid reductoisomerase: ilvC (RDE2_31670).
3. 3-Hydroxy-3-methyl-2-oxobutanoic acid <=> (R)-2,3-Dihydroxy-3-methylbutanoate. (R)-2,3-Dihydroxy-3-methylbutanoate + NADP+ <=> 3-Hydroxy-3-methyl-2-oxobutanoic acid + NADPH + H+ (R04440, EC 1.1.1.86). Catalysed by ketol-acid reductoisomerase: ilvC.
- Alternative to steps 2-3: (S)-2-Acetolactate => (R)-2,3-Dihydroxy-3-methylbutanoate. (R)-2,3-Dihydroxy-3-methylbutanoate + NADP+ <=> (S)-2-Acetolactate + NADPH + H+ (R04439, EC 1.1.1.86). Catalysed by ketol-acid reductoisomerase: ilvC.
4. (R)-2,3-Dihydroxy-3-methylbutanoate <=> 3-Methyl-2-oxobutanoic acid. (R)-2,3-Dihydroxy-3-methylbutanoate <=> 3-Methyl-2-oxobutanoic acid + H2O (R04441, EC 4.2.1.9). Catalysed by dihydroxy-acid dehydratase: ilvD_1 (RDE2_31710), ilvD_2 (RDE2_44600).
5. 3-Methyl-2-oxobutanoic acid <=> L-Valine. L-Valine + 2-Oxoglutarate <=> 3-Methyl-2-oxobutanoic acid + L-Glutamate (R01214, EC 2.6.1.42). Catalysed by branched-chain amino acid aminotransferase: ilvE (RDE2_30320).
6. New starting compound: 2-Oxobutanoate <=> (S)-2-Aceto-2-hydroxybutanoate. Pyruvate + 2-Oxobutanoate <=> (S)-2-Aceto-2-hydroxybutanoate + CO2 (R08648, EC 2.2.1.6). Catalysed by acetolactate synthase I/III small subunit: RDE2_31680.
7. (S)-2-Aceto-2-hydroxybutanoate <=> (R)-3-Hydroxy-3-methyl-2-oxopentanoate (R05069, EC 1.1.1.86). Catalysed by ketol-acid reductoisomerase: ilvC.
8. (R)-3-Hydroxy-3-methyl-2-oxopentanoate <=> (R)-2,3-Dihydroxy-3-methylpentanoate. (R)-2,3-Dihydroxy-3-methylpentanoate + NADP+ <=> (R)-3-Hydroxy-3-methyl-2-oxopentanoate + NADPH + H+ (R05068, EC 1.1.1.86). Catalysed by ketol-acid reductoisomerase: ilvC.
9. (R)-2,3-Dihydroxy-3-methylpentanoate <=> (S)-3-Methyl-2-oxopentanoic acid. (R)-2,3-Dihydroxy-3-methylpentanoate <=> (S)-3-Methyl-2-oxopentanoic acid + H2O (R05070, EC 4.2.1.9). Catalysed by dihydroxy-acid dehydratase: ilvD_1, ilvD_2.
10. (S)-3-Methyl-2-oxopentanoic acid <=> L-Isoleucine. L-Isoleucine + 2-Oxoglutarate <=> (S)-3-Methyl-2-oxopentanoic acid + L-Glutamate (R02199, EC 2.6.1.42). Catalysed by branched-chain amino acid aminotransferase: ilvE.

[Heme biosynthesis, plants and bacteria, glutamate => heme (module M00121, partly present)]
1. L-Glutamate <=> L-Glutamyl-tRNA(Glu). tRNA(Glu) + L-Glutamate + ATP <=> L-Glutamyl-tRNA(Glu) + Diphosphate + AMP (R05578, EC 6.1.1.17). Catalysed by glutamyl-tRNA synthetase: gluQ (RDE2_02820), gltX (RDE2_31610).
2. L-Glutamyl-tRNA(Glu) <=> (S)-4-Amino-5-oxopentanoate. L-Glutamyl-tRNA(Glu) + NADPH + H+ <=> (S)-4-Amino-5-oxopentanoate + tRNA(Glu) + NADP+ (R04109, EC 1.2.1.70). Catalysed by glutamyl-tRNA reductase: hemA (RDE2_36970).
3. (S)-4-Amino-5-oxopentanoate <=> 5-Aminolevulinate. Reaction R02272.
4. 5-Aminolevulinate <=> Porphobilinogen. 2 5-Aminolevulinate <=> Porphobilinogen + 2 H2O (R00036, EC 4.2.1.24). Catalysed by porphobilinogen synthase: hemB (RDE2_36940).
5. Porphobilinogen <=> Hydroxymethylbilane. 4 Porphobilinogen + H2O <=> Hydroxymethylbilane + 4 Ammonia (R00084, EC 2.5.1.61). Catalysed by hydroxymethylbilane synthase: hemC (RDE2_36960).
6. Hydroxymethylbilane <=> Uroporphyrinogen III. Hydroxymethylbilane <=> Uroporphyrinogen III + H2O (R03165, EC 4.2.1.75). Catalysed by uroporphyrinogen-III synthase: RDE2_33040; uroporphyrinogen III methyltransferase / synthase: RDE2_36950.
7. Uroporphyrinogen III <=> Coproporphyrinogen III. Uroporphyrinogen III <=> Coproporphyrinogen III + 4 CO2 (R03197, EC 4.1.1.37). Catalysed by uroporphyrinogen decarboxylase: hemE (RDE2_21000).
8. Coproporphyrinogen III <=> Protoporphyrinogen IX. Reaction R03220 or R06895.
9. Protoporphyrinogen IX <=> Protoporphyrin. Protoporphyrinogen IX + 3 Oxygen <=> Protoporphyrin + 3 Hydrogen peroxide (R03222, EC 1.3.3.4). Catalysed by protoporphyrinogen/coproporphyrinogen III oxidase: hemY (RDE2_21010). Alternatively: Protoporphyrinogen IX + 3 Quinone <=> Protoporphyrin + 3 Hydroquinone (R09489, EC 1.3.5.3). Catalysed by menaquinone-dependent protoporphyrinogen oxidase: hemG (RDE2_08450), RDE2_28270.
10. Protoporphyrin <=> Heme. Protoporphyrin + Fe2+ <=> Heme + 2 H+ (R00310, EC 4.98.1.1). Catalysed by protoporphyrin/coproporphyrin ferrochelatase: hemH (RDE2_22540).

[Siroheme biosynthesis, glutamyl-tRNA => siroheme (module M00846, partly present)]
1. L-Glutamyl-tRNA(Glu) <=> (S)-4-Amino-5-oxopentanoate. Reaction R04109 (hemA), as in step 2 of module M00121.
2. (S)-4-Amino-5-oxopentanoate <=> 5-Aminolevulinate. Reaction R02272.
3. 5-Aminolevulinate <=> Porphobilinogen. Reaction R00036 (hemB), as in step 4 of module M00121.
4. Porphobilinogen <=> Hydroxymethylbilane. Reaction R00084 (hemC), as in step 5 of module M00121.
5. Hydroxymethylbilane <=> Uroporphyrinogen III. Reaction R03165 (RDE2_33040, RDE2_36950), as in step 6 of module M00121.
6. Uroporphyrinogen III <=> Precorrin 2. 2 S-Adenosyl-L-methionine + Uroporphyrinogen III <=> 2 S-Adenosyl-L-homocysteine + Precorrin 2 (R03194, EC 2.1.1.107). Catalysed by uroporphyrin-III C-methyltransferase / precorrin-2 dehydrogenase / sirohydrochlorin ferrochelatase: cobA (RDE2_19660); uroporphyrinogen III methyltransferase / synthase: RDE2_36950.
7. Precorrin 2 <=> Sirohydrochlorin. Precorrin 2 + NAD+ <=> Sirohydrochlorin + NADH + H+ (R03947, EC 1.3.1.76). Catalysed by uroporphyrin-III C-methyltransferase / precorrin-2 dehydrogenase / sirohydrochlorin ferrochelatase: cobA.
8. Sirohydrochlorin <=> Siroheme. Siroheme + 2 H+ <=> Fe2+ + Sirohydrochlorin (R02864, EC 4.99.1.4). Catalysed by uroporphyrin-III C-methyltransferase / precorrin-2 dehydrogenase / sirohydrochlorin ferrochelatase: cobA.

[Riboflavin biosynthesis, plants and bacteria, GTP => riboflavin/FMN/FAD (module M00125, partly present)]
1. GTP <=> 2,5-Diamino-6-(5-phospho-D-ribosylamino)pyrimidin-4(3H)-one. GTP + 4 H2O <=> Formate + 2,5-Diamino-6-(5-phospho-D-ribosylamino)pyrimidin-4(3H)-one + 2 Orthophosphate (R00425, EC 3.5.4.25). Catalysed by 3,4-dihydroxy 2-butanone 4-phosphate synthase / GTP cyclohydrolase II: ribBA (RDE2_22030).
2. 2,5-Diamino-6-(5-phospho-D-ribosylamino)pyrimidin-4(3H)-one <=> 5-Amino-6-(5'-phosphoribosylamino)uracil. 2,5-Diamino-6-(5-phospho-D-ribosylamino)pyrimidin-4(3H)-one + H2O <=> 5-Amino-6-(5'-phosphoribosylamino)uracil + Ammonia (R03459, EC 3.5.4.26). Catalysed by diaminohydroxyphosphoribosylaminopyrimidine deaminase / 5-amino-6-(5-phosphoribosylamino)uracil reductase: RDE2_22010.
3. 5-Amino-6-(5'-phosphoribosylamino)uracil <=> 5-Amino-6-(5'-phospho-D-ribitylamino)uracil. 5-Amino-6-(5'-phospho-D-ribitylamino)uracil + NADP+ <=> 5-Amino-6-(5'-phosphoribosylamino)uracil + NADPH + H+ (R03458, EC 1.1.1.193). Catalysed by diaminohydroxyphosphoribosylaminopyrimidine deaminase / 5-amino-6-(5-phosphoribosylamino)uracil reductase: RDE2_22010.
4. 5-Amino-6-(5'-phospho-D-ribitylamino)uracil <=> 5-Amino-6-(1-D-ribitylamino)uracil. Reaction R07280.
5. New starting compound: D-Ribulose 5-phosphate <=> L-3,4-Dihydroxybutan-2-one 4-phosphate. D-Ribulose 5-phosphate <=> L-3,4-Dihydroxybutan-2-one 4-phosphate + Formate (R07281, EC 4.1.99.12). Catalysed by 3,4-dihydroxy 2-butanone 4-phosphate synthase / GTP cyclohydrolase II: ribBA.
6. 5-Amino-6-(1-D-ribitylamino)uracil + L-3,4-Dihydroxybutan-2-one 4-phosphate <=> 6,7-Dimethyl-8-(D-ribityl)lumazine. 5-Amino-6-(1-D-ribitylamino)uracil + L-3,4-Dihydroxybutan-2-one 4-phosphate <=> 6,7-Dimethyl-8-(D-ribityl)lumazine + 2 H2O + Orthophosphate (R04457, EC 2.5.1.78). Catalysed by 6,7-dimethyl-8-ribityllumazine synthase: ribE (RDE2_22040), ribH (RDE2_25960).
7. 6,7-Dimethyl-8-(D-ribityl)lumazine <=> Riboflavin. 2 6,7-Dimethyl-8-(D-ribityl)lumazine <=> Riboflavin + 5-Amino-6-(1-D-ribitylamino)uracil (R00066, EC 2.5.1.9). Catalysed by riboflavin synthase: RDE2_22020.
8. Riboflavin <=> FMN. Reaction R00549.
9. FMN <=> FAD. Reaction R00161.

[Menaquinone biosynthesis, chorismate (+ polyprenyl-PP) => menaquinol (module M00116, partly present)]
1. Chorismate <=> Isochorismate. Reaction R01717.
2. Isochorismate <=> 2-Succinyl-5-enolpyruvyl-6-hydroxy-3-cyclohexene-1-carboxylate. Isochorismate + 2-Oxoglutarate <=> 2-Succinyl-5-enolpyruvyl-6-hydroxy-3-cyclohexene-1-carboxylate + CO2 (R08165, EC 2.2.1.9). Catalysed by 2-succinyl-5-enolpyruvyl-6-hydroxy-3-cyclohexene-1-carboxylate synthase: menD (RDE2_36600).
3. 2-Succinyl-5-enolpyruvyl-6-hydroxy-3-cyclohexene-1-carboxylate <=> (1R,6R)-6-Hydroxy-2-succinylcyclohexa-2,4-diene-1-carboxylate. Reaction R08166.
4. (1R,6R)-6-Hydroxy-2-succinylcyclohexa-2,4-diene-1-carboxylate <=> 2-Succinylbenzoate. 2-Succinylbenzoate + H2O <=> (1R,6R)-6-Hydroxy-2-succinylcyclohexa-2,4-diene-1-carboxylate (R04031, EC 4.2.1.113). Catalysed by o-succinylbenzoate synthase: menC (RDE2_36640).
5. 2-Succinylbenzoate <=> 2-Succinylbenzoyl-CoA. ATP + 2-Succinylbenzoate + CoA <=> AMP + Diphosphate + 2-Succinylbenzoyl-CoA (R04030, EC 6.2.1.26). Catalysed by o-succinylbenzoate---CoA ligase: RDE2_36730.
6. 2-Succinylbenzoyl-CoA <=> 1,4-Dihydroxy-2-naphthoyl-CoA. 2-Succinylbenzoyl-CoA <=> 1,4-Dihydroxy-2-naphthoyl-CoA + H2O (R07263, EC 4.1.3.36). Catalysed by naphthoate synthase: menB_1 (RDE2_36660), menB_2 (RDE2_47000).
7. 1,4-Dihydroxy-2-naphthoyl-CoA <=> 1,4-Dihydroxy-2-naphthoate. 1,4-Dihydroxy-2-naphthoyl-CoA + H2O <=> 1,4-Dihydroxy-2-naphthoate + CoA (R07262, EC 3.1.2.28). Catalysed by 1,4-dihydroxy-2-naphthoyl-CoA hydrolase: RDE2_27020.
8. 1,4-Dihydroxy-2-naphthoate + all-trans-Polyprenyl diphosphate <=> Demethylmenaquinol. all-trans-Polyprenyl diphosphate + 1,4-Dihydroxy-2-naphthoate <=> Demethylmenaquinol + Diphosphate + CO2 (R10757, EC 2.5.1.74). Catalysed by 1,4-dihydroxy-2-naphthoate polyprenyltransferase: menA (RDE2_36740).
9. Demethylmenaquinol <=> Menaquinol. Reaction R09736.

[Lysine biosynthesis, DAP aminotransferase pathway, aspartate => lysine (module M00527, partly present)]
1. L-Aspartate <=> 4-Phospho-L-aspartate. Reaction R00480 (RDE2_03590), as in step 1 of module M00018.
2. 4-Phospho-L-aspartate <=> L-Aspartate 4-semialdehyde. Reaction R02291 (asd), as in step 2 of module M00018.
3. L-Aspartate 4-semialdehyde <=> (2S,4S)-4-Hydroxy-2,3,4,5-tetrahydrodipicolinate. Reaction R10147.
4. (2S,4S)-4-Hydroxy-2,3,4,5-tetrahydrodipicolinate <=> 2,3,4,5-Tetrahydrodipicolinate. 2,3,4,5-Tetrahydrodipicolinate + NAD+ + H2O <=> (2S,4S)-4-Hydroxy-2,3,4,5-tetrahydrodipicolinate + NADH + H+ (R04198, EC 1.17.1.8). Catalysed by 4-hydroxy-tetrahydrodipicolinate reductase: dapB_1 (RDE2_20020). Alternatively: 2,3,4,5-Tetrahydrodipicolinate + NADP+ + H2O <=> (2S,4S)-4-Hydroxy-2,3,4,5-tetrahydrodipicolinate + NADPH + H+ (R04199, EC 1.17.1.8). Catalysed by 4-hydroxy-tetrahydrodipicolinate reductase: dapB_1.
5. 2,3,4,5-Tetrahydrodipicolinate <=> LL-2,6-Diaminoheptanedioate. Reaction R07613.
6. LL-2,6-Diaminoheptanedioate <=> meso-2,6-Diaminoheptanedioate (R02735, EC 5.1.1.7). Catalysed by diaminopimelate epimerase: dapF (RDE2_20380).
7. meso-2,6-Diaminoheptanedioate <=> L-Lysine. Reaction R00451.

[Trehalose biosynthesis, D-glucose-1P => trehalose (module M00565, partly present)]
1. D-Glucose 1-phosphate <=> ADP-glucose. ATP + D-Glucose 1-phosphate <=> Diphosphate + ADP-glucose (R00948, EC 2.7.7.27). Catalysed by glucose-1-phosphate adenylyltransferase: glgC (RDE2_13460).
2. ADP-glucose <=> Amylose. Reaction R02421.
3. Amylose <=> Starch (R02110, EC 2.4.1.18). Catalysed by 1,4-alpha-glucan branching enzyme: RDE2_32010.
4. Starch <=> Maltodextrin. Starch + n H2O <=> (n+1) Maltodextrin (R11261, EC 3.2.1.68). Catalysed by isoamylase: RDE2_29450, glgX (RDE2_32120).
5. Maltodextrin <=> 1-alpha-D-[(1->4)-alpha-D-Glucosyl](n-1)-alpha-D-glucopyranoside (R01824, EC 5.4.99.15). Catalysed by (1->4)-alpha-D-glucan 1-alpha-D-glucosylmutase: treY (RDE2_29460).
6. 1-alpha-D-[(1->4)-alpha-D-Glucosyl](n-1)-alpha-D-glucopyranoside <=> alpha,alpha-Trehalose. 1-alpha-D-[(1->4)-alpha-D-Glucosyl](n-1)-alpha-D-glucopyranoside + H2O <=> alpha,alpha-Trehalose + Maltodextrin (R11256, EC 3.2.1.141). Catalysed by maltooligosyltrehalose trehalohydrolase: treZ (RDE2_29530).

[Ornithine-ammonia cycle (module M00978, partly present)]
1. Ammonia <=> L-Glutamine. ATP + L-Glutamate + Ammonia <=> ADP + Orthophosphate + L-Glutamine (R00253, EC 6.3.1.2). Catalysed by glutamine synthetase: RDE2_30400, glnA (RDE2_30450).
2. L-Glutamine <=> Carbamoyl phosphate. 2 ATP + L-Glutamine + HCO3- + H2O <=> 2 ADP + Orthophosphate + L-Glutamate + Carbamoyl phosphate (R00575, EC 6.3.5.5). Catalysed by carbamoyl-phosphate synthase large subunit: carB (RDE2_21860); carbamoyl-phosphate synthase small subunit: carA (RDE2_21850).
3. Carbamoyl phosphate <=> L-Citrulline. Carbamoyl phosphate + L-Ornithine <=> Orthophosphate + L-Citrulline (R01398, EC 2.1.3.3). Catalysed by ornithine carbamoyltransferase: argF (RDE2_27600).
4. L-Citrulline <=> N-(L-Arginino)succinate. ATP + L-Citrulline + L-Aspartate <=> AMP + Diphosphate + N-(L-Arginino)succinate (R01954, EC 6.3.4.5). Catalysed by argininosuccinate synthase: argG (RDE2_27580).
5. N-(L-Arginino)succinate <=> L-Arginine. N-(L-Arginino)succinate <=> Fumarate + L-Arginine (R01086, EC 4.3.2.1). Catalysed by argininosuccinate lyase: argH (RDE2_27570).
6. L-Arginine <=> CO2 + Ammonia. Reaction R13308.

[Pantothenate biosynthesis, valine/L-aspartate => pantothenate (module M00119, partly present)]
1. L-Valine <=> 3-Methyl-2-oxobutanoic acid. Reaction R01214 (ilvE), as in step 5 of module M00019.
2. 3-Methyl-2-oxobutanoic acid <=> 2-Dehydropantoate. 5,10-Methylenetetrahydrofolate + 3-Methyl-2-oxobutanoic acid + H2O <=> Tetrahydrofolate + 2-Dehydropantoate (R01226, EC 2.1.2.11). Catalysed by 3-methyl-2-oxobutanoate hydroxymethyltransferase: panB (RDE2_30470).
3. 2-Dehydropantoate <=> (R)-Pantoate. Reaction R02472.
4. New starting compound: L-Aspartate <=> beta-Alanine. L-Aspartate <=> beta-Alanine + CO2 (R00489, EC 4.1.1.11, 4.1.1.15). Catalysed by aspartate 1-decarboxylase: panD_1 (RDE2_04370), panD_2 (RDE2_11940); glutamate decarboxylase: gadB (RDE2_31890).
5. (R)-Pantoate + beta-Alanine <=> Pantothenate. ATP + (R)-Pantoate + beta-Alanine <=> AMP + Diphosphate + Pantothenate (R02473, EC 6.3.2.1). Catalysed by pantoate--beta-alanine ligase: panC (RDE2_04360).

[Zeaxanthin biosynthesis, lycopene => beta-carotene => zeaxanthin (module M01045, partly present)]
1. Lycopene <=> gamma-Carotene (R05341, EC 5.5.1.19). Catalysed by lycopene beta-cyclase: lcyB (RDE2_22420).
2. gamma-Carotene <=> beta-Carotene (R03824, EC 5.5.1.19). Catalysed by lycopene beta-cyclase: lcyB.
3. beta-Carotene <=> beta-Cryptoxanthin. Reaction R07558.
4. beta-Cryptoxanthin <=> Zeaxanthin. Reaction R07559.

[Further reactions]
- Obtusifoliol <=> 4alpha-Methyl-5alpha-ergosta-8,14,24(28)-trien-3beta-ol. Obtusifoliol + 3 [Reduced NADPH---hemoprotein reductase] + 3 Oxygen <=> 4alpha-Methyl-5alpha-ergosta-8,14,24(28)-trien-3beta-ol + Formate + 3 [Oxidized NADPH---hemoprotein reductase] + 4 H2O (R05731, EC 1.14.14.154). Catalysed by sterol 14alpha-demethylase: cyp51 (RDE2_08290).
- Lanosterol <=> 4,4-Dimethyl-5alpha-cholesta-8,14,24-trien-3beta-ol. Lanosterol + 3 [Reduced NADPH---hemoprotein reductase] + 3 Oxygen <=> 4,4-Dimethyl-5alpha-cholesta-8,14,24-trien-3beta-ol + Formate + 3 [Oxidized NADPH---hemoprotein reductase] + 4 H2O (R05640, EC 1.14.14.154). Catalysed by sterol 14alpha-demethylase: cyp51.
- OPC8-CoA <=> trans-2-Enoyl-OPC8-CoA. OPC8-CoA + FAD <=> trans-2-Enoyl-OPC8-CoA + FADH2 (R07888, EC 1.3.3.6). Catalysed by acyl-CoA oxidase: RDE2_36900.
- 3-Oxo-OPC8-CoA <=> OPC6-CoA. OPC6-CoA + Acetyl-CoA <=> CoA + 3-Oxo-OPC8-CoA (R07891, EC 2.3.1.16). Catalysed by acetyl-CoA acyltransferase: RDE2_05210, fadA_2 (RDE2_48560).
- OPC6-CoA <=> trans-2-Enoyl-OPC6-CoA. OPC6-CoA + FAD <=> trans-2-Enoyl-OPC6-CoA + FADH2 (R07892, EC 1.3.3.6). Catalysed by acyl-CoA oxidase: RDE2_36900.
- 3-Oxo-OPC6-CoA <=> OPC4-CoA. OPC4-CoA + Acetyl-CoA <=> CoA + 3-Oxo-OPC6-CoA (R07895, EC 2.3.1.16). Catalysed by acetyl-CoA acyltransferase: RDE2_05210, fadA_2.
- OPC4-CoA <=> trans-2-Enoyl-OPC4-CoA. OPC4-CoA + FAD <=> trans-2-Enoyl-OPC4-CoA + FADH2 (R07896, EC 1.3.3.6). Catalysed by acyl-CoA oxidase: RDE2_36900.
- 3-Oxo-OPC4-CoA <=> (+)-7-Isojasmonic acid CoA. (+)-7-Isojasmonic acid CoA + Acetyl-CoA <=> CoA + 3-Oxo-OPC4-CoA (R07899, EC 2.3.1.16). Catalysed by acetyl-CoA acyltransferase: RDE2_05210, fadA_2.
- 15-cis-Phytoene <=> all-trans-Phytofluene. 15-cis-Phytoene + Acceptor <=> all-trans-Phytofluene + Reduced acceptor (R09692, EC 1.3.99.28, 1.3.99.29, 1.3.99.31). Catalysed by phytoene desaturase: crtI_1 (RDE2_01150), crtI_2 (RDE2_29950).
- all-trans-Phytofluene <=> all-trans-zeta-Carotene. all-trans-Phytofluene + Acceptor <=> all-trans-zeta-Carotene + Reduced acceptor (R04787, EC 1.3.99.28, 1.3.99.29, 1.3.99.31). Catalysed by phytoene desaturase: crtI_1, crtI_2.
- all-trans-zeta-Carotene <=> all-trans-Neurosporene. all-trans-zeta-Carotene + Reduced acceptor + Oxygen <=> all-trans-Neurosporene + 2 H2O + Acceptor (R04798, EC 1.3.99.26, 1.3.99.28, 1.3.99.31). Catalysed by phytoene desaturase: crtI_1, crtI_2.
- all-trans-Neurosporene <=> Lycopene. all-trans-Neurosporene + Reduced acceptor + Oxygen <=> Lycopene + Acceptor + 2 H2O (R04800, EC 1.3.99.26, 1.3.99.31). Catalysed by phytoene desaturase: crtI_1, crtI_2.
- Acetyl-CoA <=> Acetoacetyl-CoA. 2 Acetyl-CoA <=> CoA + Acetoacetyl-CoA (R00238, EC 2.3.1.16). Catalysed by acetyl-CoA acyltransferase: RDE2_05210, fadA_2.
- Calicheamicin alpha1(I) <=> Calicheamicin gamma(1)I. dTDP-3-O-methyl-beta-L-rhamnose + Calicheamicin alpha1(I) <=> dTDP + Calicheamicin gamma(1)I (R11422, EC 2.4.1.-). Catalysed by calicheamicin 3'-O-methyl-rhamnosyltransferase: RDE2_34390.
- Calicheamicin PsAg <=> Calicheamicin alpha3(I). dTDP-3-O-methyl-beta-L-rhamnose + Calicheamicin PsAg <=> dTDP + Calicheamicin alpha3(I) (R11423, EC 2.4.1.-). Catalysed by calicheamicin 3'-O-methyl-rhamnosyltransferase: RDE2_34390.
- 2-Phosphoglycolate <=> Glycolate. 2-Phosphoglycolate + H2O <=> Glycolate + Orthophosphate (R01334, EC 3.1.3.18). Catalysed by phosphoglycolate phosphatase: RDE2_30590.
- Glycolate + Oxygen <=> Glyoxylate + Hydrogen peroxide (R00475, EC 1.1.3.15). Catalysed by glycolate dehydrogenase FAD-linked subunit: RDE2_33960.
- Glycine <=> L-Serine. 5,10-Methylenetetrahydrofolate + Glycine + H2O <=> Tetrahydrofolate + L-Serine (R00945, EC 2.1.2.1). Catalysed by glycine hydroxymethyltransferase: glyA (RDE2_11920).
- Glycine <=> Ammonia. Glycine + Tetrahydrofolate + NAD+ <=> 5,10-Methylenetetrahydrofolate + Ammonia + CO2 + NADH + H+ (R01221, EC 1.4.1.27). Catalysed by dihydrolipoyl dehydrogenase: RDE2_38010; glycine cleavage system T protein (aminomethyltransferase): gcvT (RDE2_30330); glycine cleavage system H protein: gcvH (RDE2_27250).
- D-Mannose 6-phosphate <=> D-Mannose 1-phosphate (R01818, EC 5.4.2.8). Catalysed by phosphomannomutase: manB (RDE2_33500), RDE2_34120.
- D-Mannose 1-phosphate <=> GDP-mannose. GTP + D-Mannose 1-phosphate <=> Diphosphate + GDP-mannose (R00885, EC 2.7.7.13). Catalysed by mannose-1-phosphate guanylyltransferase: RDE2_33580.
- Anthraniloyl-CoA <=> 2-Methylquinolin-4-ol. Anthraniloyl-CoA + 2 Malonyl-CoA <=> 2-Methylquinolin-4-ol + 3 CO2 + 3 CoA (R12049, EC 2.3.1.-). Catalysed by acyl carrier protein: acpM (RDE2_30690).
- Indoleglycerol phosphate <=> Indole. Indoleglycerol phosphate <=> Indole + D-Glyceraldehyde 3-phosphate (R02340, EC 4.2.1.20). Catalysed by tryptophan synthase alpha chain: trpA (RDE2_28880); tryptophan synthase beta chain: RDE2_14140.
- L-Methionine <=> S-Adenosyl-L-methionine. Orthophosphate + Diphosphate + S-Adenosyl-L-methionine <=> ATP + L-Methionine + H2O (R00177, EC 2.5.1.6). Catalysed by S-adenosylmethionine synthetase: metK (RDE2_21920).
- Acetyl-CoA + Oxaloacetate <=> Citrate. Citrate + CoA <=> Acetyl-CoA + H2O + Oxaloacetate (R00351, EC 2.3.3.1, 2.3.3.5). Catalysed by citrate synthase: RDE2_09250, gltA (RDE2_09310); 2-methylcitrate synthase: RDE2_39230.
- Isocitrate <=> Glyoxylate. Isocitrate <=> Succinate + Glyoxylate (R00479, EC 4.1.3.1). Catalysed by isocitrate/methylisocitrate lyase: aceA (RDE2_37780).
- L-Serine <=> O-Acetyl-L-serine. L-Serine + Acetyl-CoA <=> O-Acetyl-L-serine + CoA (R00586, EC 2.3.1.30). Catalysed by serine O-acetyltransferase: RDE2_42370.
- Chorismate <=> Anthranilate. Chorismate + Ammonia <=> Anthranilate + Pyruvate + H2O (R00985, EC 4.1.3.27). Catalysed by anthranilate synthase component I: trpE (RDE2_28920).
- Chorismate <=> Anthranilate. Chorismate + L-Glutamine <=> Anthranilate + Pyruvate + L-Glutamate (R00986, EC 4.1.3.27). Catalysed by anthranilate synthase component I: trpE.
- Indoleglycerol phosphate <=> L-Tryptophan. L-Serine + Indoleglycerol phosphate <=> L-Tryptophan + D-Glyceraldehyde 3-phosphate + H2O (R02722, EC 4.2.1.20). Catalysed by tryptophan synthase alpha chain: trpA; tryptophan synthase beta chain: RDE2_14140.
- delta-Carotene <=> alpha-Carotene (R06962, EC 5.5.1.19). Catalysed by lycopene beta-cyclase: lcyB.
- Prephenate <=> Phenylpyruvate. Prephenate <=> Phenylpyruvate + H2O + CO2 (R01373, EC 4.2.1.51). Catalysed by prephenate dehydratase: pheA (RDE2_01580).
- Phenylpyruvate <=> L-Phenylalanine. L-Phenylalanine + 2-Oxoglutarate <=> Phenylpyruvate + L-Glutamate (R00694, EC 2.6.1.9). Catalysed by histidinol-phosphate aminotransferase: pat, hisC.
- L-Arogenate <=> L-Phenylalanine. L-Arogenate <=> L-Phenylalanine + H2O + CO2 (R00691, EC 4.2.1.51). Catalysed by prephenate dehydratase: pheA.
- 3-Dehydroshikimate <=> 3,4-Dihydroxybenzoate. 3-Dehydroshikimate <=> 3,4-Dihydroxybenzoate + H2O (R01627, EC 4.2.1.118). Catalysed by 3-dehydroshikimate dehydratase: RDE2_38140.
- L-Glutamate + L-Cysteine => gamma-L-Glutamyl-L-cysteine. ATP + L-Glutamate + L-Cysteine <=> ADP + Orthophosphate + gamma-L-Glutamyl-L-cysteine (R00894, EC 6.3.2.2). Catalysed by glutamate---cysteine ligase: gshA (RDE2_11270).
- gamma-L-Glutamyl-L-cysteine + Hercynine => gamma-L-Glutamyl-S-(hercyn-2-yl)-L-cysteine S-oxide. Hercynine + gamma-L-Glutamyl-L-cysteine + Oxygen <=> gamma-L-Glutamyl-S-(hercyn-2-yl)-L-cysteine S-oxide + H2O (R11013, EC 1.14.99.50). Catalysed by gamma-glutamyl hercynylcysteine S-oxide synthase: egtB (RDE2_11280).
- trans,trans-Farnesyl diphosphate <=> di-trans,poly-cis-Undecaprenyl diphosphate. trans,trans-Farnesyl diphosphate + 8 Isopentenyl diphosphate <=> di-trans,poly-cis-Undecaprenyl diphosphate + 8 Diphosphate (R06447, EC 2.5.1.31). Catalysed by undecaprenyl diphosphate synthase: uppS (RDE2_31000).
- Lanosterol <=> 4,4-Dimethyl-5alpha-cholesta-8,14,24-trien-3beta-ol. Lanosterol + 6 Reduced ferredoxin + 6 H+ + 3 Oxygen <=> 4,4-Dimethyl-5alpha-cholesta-8,14,24-trien-3beta-ol + Formate + 6 Oxidized ferredoxin + 4 H2O (R12323, EC 1.14.15.36). Catalysed by sterol 14alpha-demethylase: cyp51.
- Links Long-chain acyl-[acyl-carrier protein] + Malonyl-[acyl-carrier protein] and Acyl-carrier protein + Long-chain 3-oxoacyl-[acyl-carrier protein]. Long-chain acyl-[acyl-carrier protein] + Malonyl-[acyl-carrier protein] <=> Long-chain 3-oxoacyl-[acyl-carrier protein] + CO2 + Acyl-carrier protein (R13258, EC 2.3.1.293). Catalysed by meromycolic acid 3-oxoacyl-[acyl-carrier protein] synthase I: RDE2_30700.
- Links Very-long-chain acyl-[acyl-carrier protein] + Malonyl-[acyl-carrier protein] and Acyl-carrier protein + Very-long-chain 3-oxoacyl-[acyl-carrier protein]. Very-long-chain acyl-[acyl-carrier protein] + Malonyl-[acyl-carrier protein] <=> Very-long-chain 3-oxoacyl-[acyl-carrier protein] + CO2 + Acyl-carrier protein (R13262, EC 2.3.1.293). Catalysed by meromycolic acid 3-oxoacyl-[acyl-carrier protein] synthase I: RDE2_30700.
- Ultra-long-chain mono-unsaturated acyl-[acyl-carrier protein] + Malonyl-[acyl-carrier protein] <=> Ultra-long-chain mono-unsaturated 3-oxo-fatty acyl-[acyl-carrier protein]. Ultra-long-chain mono-unsaturated acyl-[acyl-carrier protein] + Malonyl-[acyl-carrier protein] <=> Ultra-long-chain mono-unsaturated 3-oxo-fatty acyl-[acyl-carrier protein] + CO2 + Acyl-carrier protein (R13266, EC 2.3.1.293). Catalysed by meromycolic acid 3-oxoacyl-[acyl-carrier protein] synthase I: RDE2_30700.
- Ultra-long-chain mono-unsaturated 3-oxo-fatty acyl-[acyl-carrier protein] <=> Ultra-long-chain mono-unsaturated (3R)-3-hydroxyacyl-[acyl-carrier protein]. Ultra-long-chain mono-unsaturated (3R)-3-hydroxyacyl-[acyl-carrier protein] + NADP+ <=> Ultra-long-chain mono-unsaturated 3-oxo-fatty acyl-[acyl-carrier protein] + NADPH + H+ (R13267, EC 1.1.1.-). Catalysed by meromycolic acid 3-oxoacyl-[acyl-carrier protein] reductase: RDE2_22520.
- Ultra-long-chain mono-unsaturated (3R)-3-hydroxyacyl-[acyl-carrier protein] <=> Ultra-long-chain mono-unsaturated trans-2-enoyl-[acyl-carrier protein]. Ultra-long-chain mono-unsaturated (3R)-3-hydroxyacyl-[acyl-carrier protein] <=> Ultra-long-chain mono-unsaturated trans-2-enoyl-[acyl-carrier protein] + H2O (R13268, EC 4.2.1.-). Catalysed by meromycolic acid (3R)-3-hydroxyacyl-[acyl-carrier protein] dehydratase HadA: RDE2_36520; meromycolic acid (3R)-3-hydroxyacyl-[acyl-carrier protein] dehydratase HadB: RDE2_36510.
- Ultra-long-chain mono-unsaturated trans-2-enoyl-[acyl-carrier protein] <=> Ultra-long-chain mono-unsaturated acyl-[acyl-carrier protein]. Ultra-long-chain mono-unsaturated acyl-[acyl-carrier protein] + NAD+ <=> Ultra-long-chain mono-unsaturated trans-2-enoyl-[acyl-carrier protein] + NADH + H+ (R13269, EC 1.3.1.118). Catalysed by meromycolic acid enoyl-[acyl-carrier protein] reductase: RDE2_22530.
- Ultra-long-chain di-unsaturated 3-oxo-fatty acyl-[acyl-carrier protein] <=> Ultra-long-chain di-unsaturated (3R)-3-hydroxyacyl-[acyl-carrier protein]. Ultra-long-chain di-unsaturated (3R)-3-hydroxyacyl-[acyl-carrier protein] + NADP+ <=> Ultra-long-chain di-unsaturated 3-oxo-fatty acyl-[acyl-carrier protein] + NADPH + H+ (R13271, EC 1.1.1.-). Catalysed by meromycolic acid 3-oxoacyl-[acyl-carrier protein] reductase: RDE2_22520.
- Ultra-long-chain di-unsaturated (3R)-3-hydroxyacyl-[acyl-carrier protein] <=> Ultra-long-chain di-unsaturated trans-2-enoyl-[acyl-carrier protein]. Ultra-long-chain di-unsaturated (3R)-3-hydroxyacyl-[acyl-carrier protein] <=> Ultra-long-chain di-unsaturated trans-2-enoyl-[acyl-carrier protein] + H2O (R13272, EC 4.2.1.-). Catalysed by meromycolic acid (3R)-3-hydroxyacyl-[acyl-carrier protein] dehydratase HadB: RDE2_36510.
